Cardiolipin Biosynthesis CL(22:5(7Z,10Z,13Z,16Z,19Z)/14:0/18:2(9Z,12Z)/20:5(5Z,8Z,11Z,14Z,17Z)) (SMP0308544)

Organism: Mus musculus
Category: Metabolite Pathway / Metabolic

Summary
Cardiolipin (CL) is an important component of the inner mitochondrial membrane where it constitutes about 20% of the total lipid composition. It is essential for the optimal function of numerous enzymes that are involved in mitochondrial energy metabolism (Wikipedia). Cardiolipin biosynthesis occurs mainly in the mitochondria, but there also exists an alternative synthesis route for CDP-diacylglycerol that takes place in the endoplasmic reticulum. This second route may supplement this pathway. All membrane-localized enzymes are coloured dark green in the image. First, dihydroxyacetone phosphate (or glycerone phosphate) from glycolysis is used by the cytosolic enzyme glycerol-3-phosphate dehydrogenase [NAD(+)] to synthesize sn-glycerol 3-phosphate. Second, the mitochondrial outer membrane enzyme glycerol-3-phosphate acyltransferase esterifies an acyl-group to the sn-1 position of sn-glycerol 3-phosphate to form 1-acyl-sn-glycerol 3-phosphate (lysophosphatidic acid or LPA). Third, the enzyme 1-acyl-sn-glycerol-3-phosphate acyltransferase converts LPA into phosphatidic acid (PA or 1,2-diacyl-sn-glycerol 3-phosphate) by esterifying an acyl-group to the sn-2 position of the glycerol backbone. PA is then transferred to the inner mitochondrial membrane to continue cardiolipin synthesis. Fourth, magnesium-dependent phosphatidate cytidylyltransferase catalyzes the conversion of PA into CDP-diacylglycerol. Fifth, CDP-diacylglycerol--glycerol-3-phosphate 3-phosphatidyltransferase synthesizes phosphatidylglycerophosphate (PGP). Sixth, phosphatidylglycerophosphatase and protein-tyrosine phosphatase dephosphorylates PGP to form phosphatidylglycerol (PG). Last, cardiolipin synthase catalyzes the synthesis of cardiolipin by transferring a phosphatidyl group from a second CDP-diacylglycerol to PG. It requires a divalent metal cation cofactor.

Reactions among these elements
1. Dihydroxyacetone phosphate + NADH => Glycerol 3-phosphate + NAD; enzyme: Glycerol-3-phosphate dehydrogenase [NAD(+)], cytoplasmic (Gpd1)
2. Clupanodonoyl-CoA + Glycerol 3-phosphate => Coenzyme A + LysoPA(22:5(7Z,10Z,13Z,16Z,19Z)/0:0); enzyme: Glycerol-3-phosphate acyltransferase (Gpam)

Proteins
Glycerol-3-phosphate dehydrogenase [NAD(+)], cytoplasmic (Gpd1, P13707); Glycerol-3-phosphate dehydrogenase [NAD(+)], cytoplasmic (Gpd1, Q5DTS5); 1-Acyl-sn-glycerol-3-phosphate acyltransferase epsilon (Agpat5, Q9D1E8); 1-acyl-sn-glycerol-3-phosphate acyltransferase epsilon (Agpat5, Q8CGN6); Phosphatidate cytidylyltransferase 2 (Cds2, Q99L43); Phosphatidate cytidylyltransferase 2 (Cds2, Q6NSU1); CDP-diacylglycerol--glycerol-3-phosphate 3-phosphatidyltransferase, mitochondrial (Pgs1, Q8BHF7); CDP-diacylglycerol--glycerol-3-phosphate 3-phosphatidyltransferase, mitochondrial (Pgs1, Q8R4R7); Phosphatidylglycerophosphatase and protein-tyrosine phosphatase 1 (Ptpmt1, Q66GT5); Phosphatidylglycerophosphatase and protein-tyrosine phosphatase 1 (Ptpmt1, Q9D622); Glycerol-3-phosphate acyltransferase; Cardiolipin synthase

Genes in the diagram
Gpam, Crls1

Metabolites
CDP-DG(18:2(9Z,12Z)/20:5(5Z,8Z,11Z,14Z,17Z)); Clupanodonoyl-CoA; Coenzyme A; Cytidine monophosphate; Cytidine triphosphate; Dihydroxyacetone phosphate; Glycerol 3-phosphate; Hydrogen Ion; LysoPA(22:5(7Z,10Z,13Z,16Z,19Z)/0:0); NAD; NADH; PA(22:5(7Z,10Z,13Z,16Z,19Z)/14:0); PG(16:0/16:0); Phosphate; Pyrophosphate; Tetradecanoyl-CoA ; Water

References
PMID 3027100, PMID 3755721, PMID 3015943, PMID 1721057, PMID 16682971, PMID 16141072